Glycosphingolipid biosynthesis - ganglio series in Saccharothrix espanaensis (strain ATCC 51144 / DSM 44229 / JCM 9112 / NBRC 15066 / NRRL 15764)
Subsystem of Path2Models BMID000000142616, a genome-scale metabolic model of Saccharothrix espanaensis (strain ATCC 51144 / DSM 44229 / JCM 9112 / NBRC 15066 / NRRL 15764). It holds 2 reactions and 3 genes.
The model assigns no subsystems; reactions are grouped by the KEGG pathway of their KEGG reaction, so a group may be only a fragment of its pathway. Arrows are two-way because the pipeline did not curate directions.

1. (N-Acetylneuraminyl)-galactosylglucosylceramide N-acetylgalactosaminyltransferase (MNXR56880_i), EC 2.4.1.165, 2.4.1.92
   H(+) + UDP + beta-D-GalNAc-(1->4)-[alpha-Neu5Ac-(2->3)]-beta-D-Gal-(1->4)-beta-D-Glc-(1<->1')-Cer ⇌ UDP-N-acetyl-alpha-D-galactosamine + alpha-N-acetylneuraminyl-(2->3)-alpha-D-galactosyl-(1->4)-beta-D-glucosyl-(1<->1)-ceramide  (intracellular)
   Genes: BN6_04820 or BN6_11350 or BN6_12940

2. N-Acetyl-D-galactosaminyl-(N-acetylneuraminyl)-D-galactosyl-D- glucosylceramide N-acetylhexosaminohydrolase (MNXR59672_i), EC 3.2.1.52
   H2O + beta-D-GalNAc-(1->4)-[alpha-Neu5Ac-(2->3)]-beta-D-Gal-(1->4)-beta-D-Glc-(1<->1')-Cer ⇌ N-acetyl-D-galactosamine + alpha-N-acetylneuraminyl-(2->3)-alpha-D-galactosyl-(1->4)-beta-D-glucosyl-(1<->1)-ceramide  (intracellular)
   Genes: BN6_04820 or BN6_11350 or BN6_12940